AGORA2 Alloscardovia omnicolens DSM 21503: Pentose phosphate pathway
Organism: Alloscardovia omnicolens DSM 21503
19 reactions and 16 genes.

1. Deoxyribokinase (DRBK), EC 2.7.1.15
   ATP + 2-deoxy-D-ribose → 2-deoxy-D-ribose 5-phosphate(2-) + ADP + H+  (cytosol)
   Genes: G464_RS0102235 or G464_RS0105880

2. Sedoheptulose 1,7-bisphosphate D-glyceraldehyde-3-phosphate-lyase (FBA3), EC 4.1.2.13
   Sedoheptulose 1,7-bisphosphate ⇌ Dihydroxyacetone phosphate + D-Erythrose 4-phosphate  (cytosol)
   Genes: fbaA [G464_RS0106310]

3. Transaldolase (TALA), EC 2.2.1.2
   Glyceraldehyde 3-phosphate + Sedoheptulose 7-phosphate ⇌ D-Erythrose 4-phosphate + D-Fructose 6-phosphate  (cytosol)
   Genes: tal [G464_RS0101625]

4. Transketolase (TKT2), EC 2.2.1.1
   D-Erythrose 4-phosphate + D-xylulose 5-phosphate(2-) ⇌ D-Fructose 6-phosphate + Glyceraldehyde 3-phosphate  (cytosol)
   Genes: tkt [G464_RS0101620]

5. Transketolase (TKT1), EC 2.2.1.1
   alpha-D-Ribose 5-phosphate + D-xylulose 5-phosphate(2-) ⇌ Glyceraldehyde 3-phosphate + Sedoheptulose 7-phosphate  (cytosol)
   Genes: tkt [G464_RS0101620]

6. beta-D-Glucose-6-phosphateNADP+ 1-oxoreductase (G6PBDH), EC 1.1.1.49
   beta-D-glucose 6-phosphate + NADP+ ⇌ 6-phospho-D-glucono-1,5-lactone + H+ + NADPH  (cytosol)
   Genes: zwf [G464_RS0102930]

7. 6-Phosphogluconolactonase (PGL), EC 3.1.1.31
   6-phospho-D-glucono-1,5-lactone + H2O → 6-Phospho-D-gluconate + H+  (cytosol)
   Genes: pgl [G464_RS0102920]

8. Phosphogluconate Dehydrogenase (GND), EC 1.1.1.351, 1.1.1.44
   6-Phospho-D-gluconate + NADP+ → CO2 + NADPH + D-ribulose 5-phosphate(2-)  (cytosol)
   Genes: gnd [G464_RS0108130] or gndA [G464_RS0102910]

9. Ribulose 5-Phosphate 3-Epimerase (RPE), EC 5.1.3.1
   D-ribulose 5-phosphate(2-) ⇌ D-xylulose 5-phosphate(2-)  (cytosol)
   Genes: rpe [G464_RS0101430]

10. D-Xylulose 5-phosphate D-glyceraldehyde-3-phosphate-lyase (XU5PG3PL), EC 4.1.2.22
   phosphate + D-xylulose 5-phosphate(2-) → Acetyl phosphate + Glyceraldehyde 3-phosphate + H2O  (cytosol)
   Genes: G464_RS0107490

11. Ribose-5-Phosphate Isomerase (RPI), EC 5.3.1.6
   alpha-D-Ribose 5-phosphate ⇌ D-ribulose 5-phosphate(2-)  (cytosol)
   Genes: rpiA [G464_RS0103450]

12. phosphogluconate dehydrogenase, NAD-dependent (GND2)
   6-Phospho-D-gluconate + NAD+ → CO2 + NADH + D-ribulose 5-phosphate(2-)  (cytosol)
   Genes: gndA [G464_RS0102910] or gnd [G464_RS0108130]

13. glucose 6-phosphate dehydrogenase (G6PDH2)
   D-Glucose 6-phosphate + NADP+ → 6-phospho-D-glucono-1,5-lactone + H+ + NADPH  (cytosol)
   Genes: zwf [G464_RS0102930]

14. gluconokinase (GNK), EC 2.7.1.12
   ATP + D-gluconate → 6-Phospho-D-gluconate + ADP + H+  (cytosol)
   Genes: G464_RS0108120

15. Ribokinase (RBK), EC 2.7.1.15
   ATP + D-ribose → ADP + H+ + alpha-D-Ribose 5-phosphate  (cytosol)
   Genes: G464_RS0105880 or G464_RS0102235

16. Phosphoribosylpyrophosphate Synthetase (PRPPS), EC 2.7.6.1
   ATP + alpha-D-Ribose 5-phosphate ⇌ AMP + H+ + 5-Phospho-alpha-D-ribose 1-diphosphate  (cytosol)
   Genes: G464_RS0101825

17. D-Ribulokinase (RBK_D), EC 2.7.1.47
   ATP + D-ribulose → ADP + H+ + D-ribulose 5-phosphate(2-)  (cytosol)
   Genes: G464_RS0105355

18. L-ribulokinase (L-ribulose) (RBK_L1), EC 2.7.1.16
   ATP + L-Ribulose → ADP + H+ + L-Ribulose 5-phosphate  (cytosol)
   Genes: G464_RS0105355

19. Xylulokinase (XYLK), EC 2.7.1.17
   ATP + D-xylulose → ADP + H+ + D-xylulose 5-phosphate(2-)  (cytosol)
   Genes: G464_RS0100635